octane oxidation in an organism or community that the file does not name
Subsystem of Merdicola_sp001915925_corn_gapFilled_adapted (ParkinsonLab/Chicken_microbiome), a genome-scale metabolic model of an organism or community that the file does not name. It holds 25 reactions and 1 gene.

reaction | equation | compartment | EC | gene rule | PMID
rxn00196_c0: 2,5-dioxopentanoate:NADP+ 5-oxidoreductase | H2O + NADP + 2,5-Dioxopentanoate <=> 2 H+ + NADPH + 2-Oxoglutarate | cytosol | 1.2.1.3, 1.1.1.70 | k141_432_31406_33964 | -
rxn00506_c0: Acetaldehyde:NAD+ oxidoreductase | H2O + NAD + Acetaldehyde => 2 H+ + NADH + Acetate | cytosol | 1.2.1.3, 1.1.1.70 | k141_432_31406_33964 | -
rxn00653_c0: 3-aminopropanal:NAD+ oxidoreductase | 2 H+ + NADH + beta-Alanine <=> H2O + NAD + 3-Aminopropanal | cytosol | 1.2.1.3, 1.1.1.70 | k141_432_31406_33964 | -
rxn01286_c0: D-Glyceraldehyde:NAD+ oxidoreductase | H2O + NAD + D-Glyceraldehyde => 2 H+ + NADH + Glycerate | cytosol | 1.2.1.3, 1.1.1.70 | k141_432_31406_33964 | -
rxn01459_c0: 4-Aminobutyraldehyde:NAD+ oxidoreductase | H2O + NADP + 4-Aminobutanal => 2 H+ + NADPH + GABA | cytosol | 1.2.1.3, 1.1.1.70 | k141_432_31406_33964 | -
rxn01851_c0: 4-aminobutanal:NAD+ 1-oxidoreductase | H2O + NAD + 4-Aminobutanal => 2 H+ + NADH + GABA | cytosol | 1.2.1.3, 1.1.1.70 | k141_432_31406_33964 | -
rxn01937_c0: Indole-3-acetaldehyde:NAD+ oxidoreductase | H2O + NAD + Indoleacetaldehyde <=> 2 H+ + NADH + Indoleacetate | cytosol | 1.2.1.3, 1.1.1.70 | k141_432_31406_33964 | -
rxn02106_c0: 2-Propyn-1-al:NAD+ oxidoreductase | H2O + NAD + 2-Propyn-1-al <=> 2 H+ + NADH + Propynoate | cytosol | 1.2.1.3, 1.1.1.70 | k141_432_31406_33964 | -
rxn02122_c0: D-Glucuronolactone:NAD+ oxidoreductase | 2 H2O + NAD + Glucurone => 3 H+ + NADH + D-Glucarate | cytosol | 1.2.1.3, 1.1.1.70 | k141_432_31406_33964 | -
rxn02350_c0: 4-Trimethylammoniobutanal:NAD+ 1-oxidoreductase | H2O + NAD + 4-Trimethylammoniobutanal <=> 2 H+ + NADH + gamma-butyrobetaine | cytosol | 1.2.1.3, 1.1.1.70 | k141_432_31406_33964 | -
rxn02364_c0: 3,4-Dihydroxyphenylacetaldehyde:NAD+ oxidoreductase | H2O + NAD + Protocatechuatealdehyde <=> 2 H+ + NADH + Homoprotocatechuate | cytosol | 1.2.1.3, 1.1.1.70 | k141_432_31406_33964 | -
rxn02729_c0: (S)-Methylmalonate semialdehyde:NAD+ oxidoreductase | H2O + NAD + 3-Oxo-2-methylpropanoate <=> 2 H+ + NADH + Methylmalonate | cytosol | 1.2.1.3, 1.1.1.70 | k141_432_31406_33964 | -
rxn02853_c0: Imidazole acetaldehyde:NAD+ oxidoreductase | H2O + NAD + Imidazole acetaldehyde <=> 2 H+ + NADH + 4-Imidazoleacetate | cytosol | 1.2.1.3, 1.1.1.70 | k141_432_31406_33964 | -
rxn03106_c0: 3alpha,7alpha-Dihydroxy-5beta-cholestan-26-al:NAD+ oxidoreductase | H2O + NAD + 3alpha,7alpha-Dihydroxy-5beta-cholestan-26-al <=> 2 H+ + NADH + 3alpha,7alpha-Dihydroxy-5beta-cholestanate | cytosol | 1.2.1.3, 1.1.1.70 | k141_432_31406_33964 | -
rxn03335_c0: 3,4-Dihydroxymandelaldehyde:NAD+ oxidoreductase | H2O + NAD + 3,4-Dihydroxymandelaldehyde <=> 2 H+ + NADH + Dihydroxymandelic acid | cytosol | 1.2.1.3, 1.1.1.70 | k141_432_31406_33964 | -
rxn03343_c0: 3-Methoxy-4-hydroxyphenylglycolaldehyde:NAD+ oxidoreductase | H2O + NAD + 3-Methoxy-4-hydroxyphenylglycolaldehyde <=> 2 H+ + NADH + Vanillylmandelic acid | cytosol | 1.2.1.3, 1.1.1.70 | k141_432_31406_33964 | -
rxn03354_c0: 5-Hydroxyindoleacetaldehyde:NAD+ oxidoreductase | H2O + NAD + 5-Hydroxyindoleacetaldehyde <=> 2 H+ + NADH + 5-Hydroxyindoleacetate | cytosol | 1.2.1.3, 1.1.1.70 | k141_432_31406_33964 | -
rxn03423_c0: N4-Acetylaminobutanal:NAD+ oxidoreductase | H2O + NAD + N4-Acetylaminobutanal <=> 2 H+ + NADH + 4-Acetamidobutanoate | cytosol | 1.2.1.3, 1.1.1.70 | k141_432_31406_33964 | -
rxn03598_c0: Chloroacetaldehyde:NAD+ oxidoreductase | H2O + NAD + 2-Chloroethanal <=> 2 H+ + NADH + Chloroacetic acid | cytosol | 1.2.1.3, 1.1.1.70 | k141_432_31406_33964 | -
rxn04234_c0: Aldehyde:NAD+ oxidoreductase | H2O + NAD + Perillaldehyde <=> 2 H+ + NADH + Perillic acid | cytosol | 1.2.1.3, 1.1.1.70 | k141_432_31406_33964 | -
rxn09975_c0: 1-octanal dehydrogenase (NAD+) | H2O + NAD + octanal <=> 2 H+ + NADH + octanoate | cytosol | 1.2.1.3, 1.1.1.70 | k141_432_31406_33964 | -
rxn19124_c0: fatty aldehyde dehydrogenase | H2O + NAD + 1-Octanal <=> 2 H+ + NADH + octanoate | cytosol | 1.2.1.3, 1.1.1.70 | k141_432_31406_33964 | -
rxn31363_c0: aldehyde dehydrogenase, putative / antiquitin, putative | H2O + Acetaldehyde + NADP => 2 H+ + NADPH + Acetate | cytosol | 1.2.1.3, 1.1.1.70 | k141_432_31406_33964 | -
rxn33160_c0: 3-Butyn-1-al:NAD+ oxidoreductase | H2O + NAD + 3-Butyn-1-al <=> 2 H+ + NADH + 3-Butynoate | cytosol | 1.2.1.3, 1.1.1.70 | k141_432_31406_33964 | -
rxn38862_c0: ALDEHYDE DEHYDROGENASE | H2O + NAD + 2-Oxopropanal => 2 H+ + Pyruvate + NADH | cytosol | 1.2.1.3, 1.1.1.70 | k141_432_31406_33964 | -